A KEGG organism pathway
Organism: Phaeobacter sp. G2 (Prokaryotes > Bacteria > Alphaproteobacteria > Phaeobacter) (part 7 of 8)
Genes are placed on KEGG's reference pathway by orthology. The organism may not use every step.

[Further reactions]
  dADP <=> dAMP. ATP + dAMP <=> ADP + dADP (R01547, EC 2.7.4.3). Catalysed by adenylate kinase: N1037_10625, N1037_18270.
  dAMP <=> Deoxyadenosine. dAMP + H2O <=> Deoxyadenosine + Orthophosphate (R02088, EC 3.1.3.5, 3.1.3.89). Catalysed by 5'/3'-nucleotidase: surE; 5'-nucleotidase: N1037_01015; 5'-nucleotidase / UDP-sugar diphosphatase: N1037_10205.
  Deoxyadenosine <=> Adenine. Deoxyadenosine + Orthophosphate <=> Adenine + 2-Deoxy-D-ribose 1-phosphate (R02557, EC 2.4.2.1). Catalysed by purine-nucleoside phosphorylase: deoD.
  Sulfite <=> Sulfate. Sulfite + Quinone + H2O <=> Sulfate + Hydroquinone (R11487, EC 1.8.5.6). Catalysed by sulfite dehydrogenase (quinone) subunit SoeA: N1037_18455; sulfite dehydrogenase (quinone) subunit SoeB: N1037_18460; sulfite dehydrogenase (quinone) subunit SoeC: N1037_18465.
  L-Methionine <=> Methanethiol. L-Methionine + H2O <=> Methanethiol + Ammonia + 2-Oxobutanoate (R00654, EC 4.4.1.11). Catalysed by methionine-gamma-lyase: N1037_06235.
  L-Methionine <=> L-Methionine S-oxide. L-Methionine + Thioredoxin disulfide + H2O <=> L-Methionine S-oxide + Thioredoxin (R02025, EC 1.8.4.14). Catalysed by L-methionine (R)-S-oxide reductase: N1037_01590.
  Cob(I)yrinate a,c diamide <=> Adenosyl cobyrinate a,c diamide. Cob(I)yrinate a,c diamide + ATP <=> Adenosyl cobyrinate a,c diamide + Triphosphate (R05220, EC 2.5.1.17). Catalysed by cob(I)alamin adenosyltransferase: N1037_03150; cob(I)alamin adenosyltransferase: cobO.
  1-(5'-Phosphoribosyl)-5-amino-4-imidazolecarboxamide <=> 5-Amino-4-imidazolecarboxyamide. 1-(5'-Phosphoribosyl)-5-amino-4-imidazolecarboxamide + Diphosphate <=> 5-Amino-4-imidazolecarboxyamide + 5-Phospho-alpha-D-ribose 1-diphosphate (R04378, EC 2.4.2.7). Catalysed by adenine phosphoribosyltransferase: N1037_06920.
  Hypoxanthine <=> Adenine. Adenine + H2O <=> Hypoxanthine + Ammonia (R01244, EC 3.5.4.2). Catalysed by adenine deaminase: ade (N1037_00380).
  Hypoxanthine <=> Deoxyinosine. Deoxyinosine + Orthophosphate <=> Hypoxanthine + 2-Deoxy-D-ribose 1-phosphate (R02748, EC 2.4.2.1). Catalysed by purine-nucleoside phosphorylase: deoD.
  IMP <=> Hypoxanthine. IMP + Diphosphate <=> Hypoxanthine + 5-Phospho-alpha-D-ribose 1-diphosphate (R01132, EC 2.4.2.8). Catalysed by hypoxanthine phosphoribosyltransferase: hpt.
  Dimethylallyl diphosphate <=> tRNA containing 6-isopentenyladenosine. Dimethylallyl diphosphate + tRNA adenine <=> Diphosphate + tRNA containing 6-isopentenyladenosine (R01122, EC 2.5.1.75). Catalysed by tRNA dimethylallyltransferase: miaA (N1037_11060).
  3-Methyl-2-oxobutanoic acid <=> L-Valine. L-Valine + H2O + NAD+ <=> 3-Methyl-2-oxobutanoic acid + Ammonia + NADH + H+ (R01434, EC 1.4.1.9). Catalysed by leucine dehydrogenase: N1037_09940.
  3-Methyl-2-oxobutanoic acid <=> [Dihydrolipoyllysine-residue (2-methylpropanoyl)transferase] S-(2-methylpropanoyl)dihydrolipoyllysine. 3-Methyl-2-oxobutanoic acid + Enzyme N6-(lipoyl)lysine <=> [Dihydrolipoyllysine-residue (2-methylpropanoyl)transferase] S-(2-methylpropanoyl)dihydrolipoyllysine + CO2 (R01701, EC 1.2.4.4). Catalysed by 2-oxoisovalerate dehydrogenase E1 component: N1037_01350.
  2-Oxobutanoate <=> 2-(alpha-Hydroxypropyl)thiamine diphosphate. 2-Oxobutanoate + Thiamin diphosphate <=> 2-(alpha-Hydroxypropyl)thiamine diphosphate + CO2 (R10996, EC 1.2.4.4). Catalysed by 2-oxoisovalerate dehydrogenase E1 component: N1037_01350.
  2-(alpha-Hydroxypropyl)thiamine diphosphate <=> Enzyme N6-(S-propyldihydrolipoyl)lysine. 2-(alpha-Hydroxypropyl)thiamine diphosphate + Enzyme N6-(lipoyl)lysine <=> Enzyme N6-(S-propyldihydrolipoyl)lysine + Thiamin diphosphate (R10997, EC 1.2.4.4). Catalysed by 2-oxoisovalerate dehydrogenase E1 component: N1037_01350.
  (S)-3-Methyl-2-oxopentanoic acid <=> L-Isoleucine. L-Isoleucine + NAD+ + H2O <=> (S)-3-Methyl-2-oxopentanoic acid + Ammonia + NADH + H+ (R02196, EC 1.4.1.9). Catalysed by leucine dehydrogenase: N1037_09940.
  (S)-3-Methyl-2-oxopentanoic acid <=> [Dihydrolipoyllysine-residue (2-methylpropanoyl)transferase] S-(2-methylbutanoyl)dihydrolipoyllysine. (S)-3-Methyl-2-oxopentanoic acid + Enzyme N6-(lipoyl)lysine <=> [Dihydrolipoyllysine-residue (2-methylpropanoyl)transferase] S-(2-methylbutanoyl)dihydrolipoyllysine + CO2 (R04225, EC 1.2.4.4). Catalysed by 2-oxoisovalerate dehydrogenase E1 component: N1037_01350.
  alpha-D-Glucose <=> D-Fructose (R00878, EC 5.3.1.5). Catalysed by xylose isomerase: xylA (N1037_09855).
  D-Fructose <=> D-Fructose 6-phosphate. ATP + D-Fructose <=> ADP + D-Fructose 6-phosphate (R00760, EC 2.7.1.4). Catalysed by fructokinase: N1037_16805.
  D-Fructose 1-phosphate <=> Glycerone phosphate. D-Fructose 1-phosphate <=> Glycerone phosphate + D-Glyceraldehyde (R02568, EC 4.1.2.13). Catalysed by fructose-bisphosphate aldolase, class I: N1037_15810.
  D-Mannose <=> D-Mannose 6-phosphate. Protein N(pi)-phospho-L-histidine + D-Mannose <=> Protein histidine + D-Mannose 6-phosphate (R02630, EC 2.7.1.191). Catalysed by mannose PTS system EIIA component: N1037_03115.
  beta-D-Glucose <=> beta-D-Glucose 6-phosphate. ATP + beta-D-Glucose <=> ADP + beta-D-Glucose 6-phosphate (R01600, EC 2.7.1.2). Catalysed by glucokinase: N1037_07770.
  CTP <=> CMP. CTP + H2O <=> CMP + Diphosphate (R00515, EC 3.6.1.9, 3.6.1.-). Catalysed by nucleoside triphosphate diphosphatase: mazG; nucleoside triphosphate pyrophosphatase: N1037_00875, N1037_02795.
  CMP <=> Cytidine. CMP + H2O <=> Cytidine + Orthophosphate (R00511, EC 3.1.3.5). Catalysed by 5'/3'-nucleotidase: surE; 5'-nucleotidase / UDP-sugar diphosphatase: N1037_10205.
  Cytidine <=> Uridine. Cytidine + H2O <=> Uridine + Ammonia (R01878, EC 3.5.4.5). Catalysed by cytidine deaminase: N1037_09990.
  Uracil <=> Cytosine. Cytosine + H2O <=> Uracil + Ammonia (R00974, EC 3.5.4.1). Catalysed by cytosine/creatinine deaminase: N1037_05155.
  Uracil <=> Pseudouridine 5'-phosphate. Uracil + D-Ribose 5-phosphate <=> Pseudouridine 5'-phosphate + H2O (R01055, EC 4.2.1.70). Catalysed by pseudouridylate synthase: N1037_11515.
  CDP <=> CMP. ATP + CMP <=> ADP + CDP (R00512, EC 2.7.4.25). Catalysed by CMP/dCMP kinase: cmk (N1037_17200).
  dCTP <=> dUTP. dCTP + H2O <=> dUTP + Ammonia (R02325, EC 3.5.4.13). Catalysed by dCTP deaminase: N1037_13895.
  dUDP <=> dUMP. ATP + dUMP <=> ADP + dUDP (R02098, EC 2.7.4.9). Catalysed by dTMP kinase: tmk.
  D-Lysine <=> 6-Amino-2-oxohexanoate. D-Lysine + 2-Oxo acid <=> 6-Amino-2-oxohexanoate + D-Amino acid (R02851, EC 2.6.1.21). Catalysed by D-alanine transaminase: N1037_03425.
  L-Serine <=> D-Serine (R00589, EC 5.1.1.10). Catalysed by amino-acid racemase: alr.
  L-Serine <=> Dehydroalanine. L-Serine <=> Dehydroalanine + H2O (R00590, EC 4.3.1.17). Catalysed by L-serine dehydratase: N1037_15755.
  L-Serine <=> 5,10-Methylenetetrahydromethanopterin. L-Serine + 5,6,7,8-Tetrahydromethanopterin <=> 5,10-Methylenetetrahydromethanopterin + Glycine + H2O (R09099, EC 2.1.2.1). Catalysed by glycine hydroxymethyltransferase: N1037_03710, N1037_14790.
  N-Acetyl-D-glucosamine <=> N-Acetyl-alpha-D-glucosamine 1-phosphate. N-Acetyl-D-glucosamine + ATP <=> N-Acetyl-alpha-D-glucosamine 1-phosphate + ADP (R08968, EC 2.7.1.162, 2.7.1.-). Catalysed by N-acetylmuramate 1-kinase: N1037_00980.
  Chitobiose <=> N-Acetyl-D-glucosamine. Chitobiose + H2O <=> 2 N-Acetyl-D-glucosamine (R00022, EC 3.2.1.52). Catalysed by beta-N-acetylhexosaminidase: nagZ (N1037_13920).
  Uroporphyrinogen I <=> Coproporphyrinogen I. Uroporphyrinogen I <=> Coproporphyrinogen I + 4 CO2 (R04972, EC 4.1.1.37). Catalysed by uroporphyrinogen decarboxylase: hemE.
  Heme <=> Heme O. Heme + H2O + trans,trans-Farnesyl diphosphate <=> Heme O + Diphosphate (R07411, EC 2.5.1.141). Catalysed by heme o synthase: cyoE (N1037_06875).
  Heme O <=> Heme A. Heme O + H2O + 2 Acceptor <=> Heme A + 2 Reduced acceptor (R07412, EC 1.17.99.9). Catalysed by heme a synthase: N1037_11545.
  Hydroxyproline <=> L-1-Pyrroline-3-hydroxy-5-carboxylate. Hydroxyproline + NAD+ <=> L-1-Pyrroline-3-hydroxy-5-carboxylate + NADH + H+ (R03291, EC 1.5.1.2). Catalysed by pyrroline-5-carboxylate reductase: N1037_05845, proC.
  Hydroxyproline <=> L-1-Pyrroline-3-hydroxy-5-carboxylate. Hydroxyproline + NADP+ <=> L-1-Pyrroline-3-hydroxy-5-carboxylate + NADPH + H+ (R03293, EC 1.5.1.2). Catalysed by pyrroline-5-carboxylate reductase: N1037_05845, proC.
  alpha-D-Ribose 1-phosphate <=> D-Ribose 5-phosphate (R01057, EC 5.4.2.2, 5.4.2.7). Catalysed by phosphopentomutase: N1037_10000; phosphomannomutase / phosphoglucomutase: N1037_16085.
  UMP <=> UTP. UTP + H2O <=> UMP + Diphosphate (R00662, EC 3.6.1.9, 3.6.1.-). Catalysed by nucleoside triphosphate diphosphatase: mazG; nucleoside triphosphate pyrophosphatase: N1037_00875, N1037_02795.
  UMP <=> Uridine. UMP + H2O <=> Uridine + Orthophosphate (R00963, EC 3.1.3.5). Catalysed by 5'/3'-nucleotidase: surE; 5'-nucleotidase / UDP-sugar diphosphatase: N1037_10205.
  UMP <=> Uracil. UMP + Diphosphate <=> Uracil + 5-Phospho-alpha-D-ribose 1-diphosphate (R00966, EC 2.4.2.9). Catalysed by uracil phosphoribosyltransferase: upp (N1037_10005).
  Thiamin diphosphate <=> Thiamin monophosphate. Thiamin diphosphate + H2O <=> Thiamin monophosphate + Orthophosphate (R00615, EC 3.6.1.-). Catalysed by ribosome biogenesis GTPase / thiamine phosphate phosphatase: rsgA.
  Thiamin diphosphate <=> Thiamin triphosphate. Thiamin diphosphate + ADP <=> Thiamin triphosphate + AMP (R11319, EC 2.7.4.3). Catalysed by adenylate kinase: N1037_10625, N1037_18270.
  Inositol 1-phosphate <=> myo-Inositol. Inositol 1-phosphate + H2O <=> myo-Inositol + Orthophosphate (R01185, EC 3.1.3.25). Catalysed by myo-inositol-1(or 4)-monophosphatase: N1037_01425, N1037_14140.
  Menaquinone <=> Menaquinol. Menaquinone + H+ + NADH <=> Menaquinol + NAD+ (R02964, EC 1.6.5.2). Catalysed by NAD(P)H dehydrogenase (quinone): N1037_17800; NAD(P)H dehydrogenase (quinone): N1037_20505.
  4-Hydroxybenzoate <=> 3,4-Dihydroxybenzoate. 4-Hydroxybenzoate + Oxygen + NADPH + H+ <=> 3,4-Dihydroxybenzoate + NADP+ + H2O (R01298, EC 1.14.13.2). Catalysed by p-hydroxybenzoate 3-monooxygenase: pobA (N1037_03885).
  2-Polyprenyl-6-methoxyphenol <=> 2-Polyprenyl-6-methoxy-1,4-benzoquinone. 2-Polyprenyl-6-methoxyphenol + Oxygen <=> 2-Polyprenyl-6-methoxy-1,4-benzoquinone + H2O (R08773, EC 1.14.13.-). Catalysed by 2-octaprenyl-6-methoxyphenol hydroxylase: N1037_01525, N1037_07050.
  2-Polyprenyl-6-methoxy-1,4-benzoquinone <=> 2-Polyprenyl-3-methyl-6-methoxy-1,4-benzoquinone. 2-Polyprenyl-6-methoxy-1,4-benzoquinone + S-Adenosyl-L-methionine <=> 2-Polyprenyl-3-methyl-6-methoxy-1,4-benzoquinone + S-Adenosyl-L-homocysteine (R08774). Catalysed by demethylmenaquinone methyltransferase / 2-methoxy-6-polyprenyl-1,4-benzoquinol methylase: ubiE, N1037_14885.
  Links Ubiquinol and Ubiquinone. 2 Ubiquinol + Oxygen + 4 H+ <=> 2 Ubiquinone + 2 H2O + 4 H+ (R11325, EC 7.1.1.7). Catalysed by cytochrome bd ubiquinol oxidase subunit I: N1037_02705; cytochrome bd ubiquinol oxidase subunit II: cydB (N1037_02700).
  meso-2,6-Diaminoheptanedioate <=> UDP-N-acetylmuramoyl-L-alanyl-gamma-D-glutamyl-meso-2,6-diaminopimelate. ATP + UDP-N-acetylmuramoyl-L-alanyl-D-glutamate + meso-2,6-Diaminoheptanedioate <=> ADP + Orthophosphate + UDP-N-acetylmuramoyl-L-alanyl-gamma-D-glutamyl-meso-2,6-diaminopimelate (R02788, EC 6.3.2.13). Catalysed by UDP-N-acetylmuramoyl-L-alanyl-D-glutamate--2,6-diaminopimelate ligase: N1037_08950.
  UDP-N-acetylmuramoyl-L-alanyl-gamma-D-glutamyl-meso-2,6-diaminopimelate <=> UDP-N-acetylmuramoyl-L-alanyl-D-glutamyl-6-carboxy-L-lysyl-D-alanyl-D-alanine. ATP + UDP-N-acetylmuramoyl-L-alanyl-gamma-D-glutamyl-meso-2,6-diaminopimelate + D-Alanyl-D-alanine <=> ADP + Orthophosphate + UDP-N-acetylmuramoyl-L-alanyl-D-glutamyl-6-carboxy-L-lysyl-D-alanyl-D-alanine (R04617, EC 6.3.2.10). Catalysed by UDP-N-acetylmuramoyl-tripeptide--D-alanyl-D-alanine ligase: murF (N1037_08955).
  UDP-N-acetylmuramoyl-L-alanyl-D-glutamyl-6-carboxy-L-lysyl-D-alanyl-D-alanine <=> Undecaprenyl-diphospho-N-acetylmuramoyl-L-alanyl-D-glutamyl-meso-2,6-diaminopimeloyl-D-alanyl-D-alanine. UDP-N-acetylmuramoyl-L-alanyl-D-glutamyl-6-carboxy-L-lysyl-D-alanyl-D-alanine + di-trans,poly-cis-Undecaprenyl phosphate <=> UMP + Undecaprenyl-diphospho-N-acetylmuramoyl-L-alanyl-D-glutamyl-meso-2,6-diaminopimeloyl-D-alanyl-D-alanine (R05630, EC 2.7.8.13). Catalysed by phospho-N-acetylmuramoyl-pentapeptide-transferase: mraY (N1037_08960).
  Undecaprenyl-diphospho-N-acetylmuramoyl-L-alanyl-D-glutamyl-meso-2,6-diaminopimeloyl-D-alanyl-D-alanine <=> Undecaprenyl-diphospho-N-acetylmuramoyl-(N-acetylglucosamine)-L-alanyl-D-glutamyl-meso-2,6-diaminopimeloyl-D-alanyl-D-alanine. Undecaprenyl-diphospho-N-acetylmuramoyl-L-alanyl-D-glutamyl-meso-2,6-diaminopimeloyl-D-alanyl-D-alanine + UDP-N-acetyl-alpha-D-glucosamine <=> Undecaprenyl-diphospho-N-acetylmuramoyl-(N-acetylglucosamine)-L-alanyl-D-glutamyl-meso-2,6-diaminopimeloyl-D-alanyl-D-alanine + UDP (R05032, EC 2.4.1.227). Catalysed by UDP-N-acetylglucosamine--N-acetylmuramyl-(pentapeptide) pyrophosphoryl-undecaprenol N-acetylglucosamine transferase: N1037_08980.
  UDP-glucose <=> D-Glucose 1-phosphate. UDP-glucose + H2O <=> UMP + D-Glucose 1-phosphate (R00287, EC 3.6.1.9). Catalysed by nucleoside triphosphate diphosphatase: mazG.
  Sucrose <=> D-Glucose 1-phosphate. Sucrose + Orthophosphate <=> D-Fructose + D-Glucose 1-phosphate (R00803, EC 2.4.1.7). Catalysed by sucrose phosphorylase: N1037_08380.
  D-Glucuronolactone <=> D-Glucarate. D-Glucuronolactone + NAD+ + 2 H2O <=> D-Glucarate + NADH + H+ (R02957, EC 1.2.1.3). Catalysed by aldehyde dehydrogenase (NAD+): N1037_01830, N1037_19110, N1037_19500, N1037_19630, N1037_19965.
  2,5-Dioxopentanoate <=> 2-Oxoglutarate. 2,5-Dioxopentanoate + NAD+ + H2O <=> 2-Oxoglutarate + NADH + H+ (R11768, EC 1.2.1.-). Catalysed by alpha-ketoglutaric semialdehyde dehydrogenase: N1037_06180, N1037_06225.
  L-Arabinonate <=> 2-Dehydro-3-deoxy-L-arabinonate. L-Arabinonate <=> 2-Dehydro-3-deoxy-L-arabinonate + H2O (R02522, EC 4.2.1.25). Catalysed by L-arabonate dehydrase: araD (N1037_18960).
  O-Succinyl-L-homoserine <=> L-Homocysteine. O-Succinyl-L-homoserine + Hydrogen sulfide <=> L-Homocysteine + Succinate (R01288, EC 2.5.1.-). Catalysed by O-succinylhomoserine sulfhydrylase: metZ (N1037_15645).
  Indole-3-acetaldehyde <=> Indole-3-acetate. Indole-3-acetaldehyde + NAD+ + H2O <=> Indole-3-acetate + NADH + H+ (R02678, EC 1.2.1.3). Catalysed by aldehyde dehydrogenase (NAD+): N1037_01830, N1037_19110, N1037_19500, N1037_19630, N1037_19965.
  (Indol-3-yl)acetamide <=> Indole-3-acetate. (Indol-3-yl)acetamide + H2O <=> Indole-3-acetate + Ammonia (R03096, EC 3.5.1.4). Catalysed by amidase: N1037_06015, N1037_14780, N1037_15490.
  (Indol-3-yl)acetamide <=> 3-Indoleacetonitrile. (Indol-3-yl)acetamide <=> 3-Indoleacetonitrile + H2O (R04020, EC 4.2.1.84). Catalysed by nitrile hydratase subunit alpha: nthA (N1037_15795); nitrile hydratase subunit beta: nthB (N1037_15790).
  4-Hydroxybenzoyl-CoA <=> 4-Hydroxybenzoate. 4-Hydroxybenzoyl-CoA + H2O <=> 4-Hydroxybenzoate + CoA (R01301, EC 3.1.2.23). Catalysed by 4-hydroxybenzoyl-CoA thioesterase: N1037_01720.
  Phenylacetyl-CoA <=> Phenylacetic acid. Phenylacetyl-CoA + H2O <=> Phenylacetic acid + CoA (R09840, EC 3.1.2.-). Catalysed by acyl-CoA thioesterase: paaI (N1037_05245).
  3-Oxoadipate <=> 2-Maleylacetate. 3-Oxoadipate + NAD+ <=> 2-Maleylacetate + NADH + H+ (R02988, EC 1.3.1.32). Catalysed by maleylacetate reductase: N1037_16930.
  3-Oxoadipate <=> 2-Maleylacetate. 3-Oxoadipate + NADP+ <=> 2-Maleylacetate + NADPH + H+ (R02989, EC 1.3.1.32). Catalysed by maleylacetate reductase: N1037_16930.
  L-Formylkynurenine <=> Formylanthranilate. L-Formylkynurenine + H2O <=> Formylanthranilate + L-Alanine (R03936, EC 3.7.1.3). Catalysed by kynureninase: kynU.
  Anthranilate <=> L-Kynurenine. L-Kynurenine + H2O <=> Anthranilate + L-Alanine (R00987, EC 3.7.1.3). Catalysed by kynureninase: kynU.
  3-Hydroxyanthranilate <=> Cinnavalininate. 2 3-Hydroxyanthranilate + 4 Oxygen <=> Cinnavalininate + 2 Superoxide + 2 Hydrogen peroxide + 2 H+ (R02670, EC 1.11.1.21). Catalysed by catalase-peroxidase: katG.
  Nicotinate D-ribonucleotide <=> Nicotinate. Nicotinate D-ribonucleotide + Diphosphate + ADP + Orthophosphate <=> Nicotinate + 5-Phospho-alpha-D-ribose 1-diphosphate + ATP + H2O + H+ (R01724, EC 6.3.4.21). Catalysed by nicotinate phosphoribosyltransferase: pncB (N1037_01825).
  Nicotinate <=> Nicotinamide. Nicotinamide + H2O <=> Nicotinate + Ammonia (R01268, EC 3.5.1.19). Catalysed by nicotinamidase/pyrazinamidase: pncA (N1037_01815).
  Nicotinate D-ribonucleotide <=> Deamino-NAD+. Deamino-NAD+ + H2O <=> AMP + Nicotinate D-ribonucleotide (R03004, EC 3.6.1.22, 3.6.1.9). Catalysed by NAD+ diphosphatase: nudC (N1037_03625); nucleoside triphosphate diphosphatase: mazG.
  Nicotinate D-ribonucleotide <=> Nicotinate D-ribonucleoside. Nicotinate D-ribonucleotide + H2O <=> Nicotinate D-ribonucleoside + Orthophosphate (R03346, EC 3.1.3.5). Catalysed by 5'/3'-nucleotidase: surE; 5'-nucleotidase / UDP-sugar diphosphatase: N1037_10205.
  Nicotinate D-ribonucleoside <=> Nicotinate. Nicotinate D-ribonucleoside + Orthophosphate <=> Nicotinate + alpha-D-Ribose 1-phosphate + H+ (R02295, EC 2.4.2.1). Catalysed by purine-nucleoside phosphorylase: deoD.
  NAD+ <=> NADP+. ATP + NAD+ <=> ADP + NADP+ (R00104, EC 2.7.1.23). Catalysed by NAD+ kinase: N1037_14785.
  NAD+ <=> NADP+. NADPH + NAD+ <=> NADP+ + NADH (R00112, EC 1.6.1.1). Catalysed by NAD(P) transhydrogenase: sthA (N1037_02150).
  NAD+ <=> Nicotinamide. NAD+ + Histone N6-acetyl-L-lysine + H2O <=> Nicotinamide + Histone-L-lysine + O-Acetyl-ADP-ribose + H+ (R10633, EC 2.3.1.286). Catalysed by NAD-dependent protein deacetylase/lipoamidase: N1037_15970.
  NAD+ <=> Nicotinamide. NAD+ + Protein N6-acetyl-L-lysine + H2O <=> Nicotinamide + Protein lysine + O-Acetyl-ADP-ribose + H+ (R10634, EC 2.3.1.286). Catalysed by NAD-dependent protein deacetylase/lipoamidase: N1037_15970.
  NAD+ <=> NADP+. NADPH + NAD+ + H+ <=> NADP+ + NADH + H+ (R13176, EC 7.1.1.1). Catalysed by proton-translocating NAD(P)+ transhydrogenase subunit alpha: N1037_09190; proton-translocating NAD(P)+ transhydrogenase subunit beta: N1037_09195.
  dGDP <=> dGTP. dGTP + Pyruvate <=> dGDP + Phosphoenolpyruvate (R01858, EC 2.7.1.40). Catalysed by pyruvate kinase: pyk.
  dGDP <=> dGMP. ATP + dGMP <=> ADP + dGDP (R02090, EC 2.7.4.8). Catalysed by guanylate kinase: gmk.
  dCDP <=> dCMP. ATP + dCMP <=> ADP + dCDP (R01665, EC 2.7.4.25). Catalysed by CMP/dCMP kinase: cmk.
  4-Methyl-2-oxopentanoate <=> L-Leucine. L-Leucine + H2O + NAD+ <=> 4-Methyl-2-oxopentanoate + Ammonia + NADH + H+ (R01088, EC 1.4.1.9). Catalysed by leucine dehydrogenase: N1037_09940.
  Links Enzyme N6-(lipoyl)lysine + 4-Methyl-2-oxopentanoate and [Dihydrolipoyllysine-residue (2-methylpropanoyl)transferase] S-(3-methylbutanoyl)dihydrolipoyllysine. 4-Methyl-2-oxopentanoate + Enzyme N6-(lipoyl)lysine <=> [Dihydrolipoyllysine-residue (2-methylpropanoyl)transferase] S-(3-methylbutanoyl)dihydrolipoyllysine + CO2 (R01702, EC 1.2.4.4). Catalysed by 2-oxoisovalerate dehydrogenase E1 component: N1037_01350.
  2-(alpha-D-Mannosyl)-3-phosphoglycerate <=> 2-O-(alpha-D-Mannosyl)-D-glycerate. 2-(alpha-D-Mannosyl)-3-phosphoglycerate + H2O <=> 2-O-(alpha-D-Mannosyl)-D-glycerate + Orthophosphate (R05790, EC 3.1.3.70). Catalysed by mannosyl-3-phosphoglycerate phosphatase: N1037_08390.
  L-Alanine <=> Pyruvate. L-Alanine + NAD+ + H2O <=> Pyruvate + Ammonia + NADH + H+ (R00396, EC 1.4.1.1). Catalysed by alanine dehydrogenase: ald (N1037_03520).
  L-Alanine <=> D-Alanine (R00401, EC 5.1.1.1). Catalysed by alanine racemase: alr (N1037_09615).
  Formate <=> CO2. Formate + NAD+ <=> H+ + CO2 + NADH (R00519, EC 1.17.1.9). Catalysed by formate dehydrogenase major subunit: N1037_04780, fdhF (N1037_05815); formate dehydrogenase iron-sulfur subunit: fdh3B (N1037_04785); formate dehydrogenase subunit gamma: N1037_04790; formate dehydrogenase beta subunit: N1037_05805.
  4-Guanidinobutanamide <=> 4-Guanidinobutanoate. 4-Guanidinobutanamide + H2O <=> 4-Guanidinobutanoate + Ammonia (R03180, EC 3.5.1.4). Catalysed by amidase: N1037_06015, N1037_14780, N1037_15490.
  4-Guanidinobutanoate <=> 4-Aminobutanoate. 4-Guanidinobutanoate + H2O <=> 4-Aminobutanoate + Urea (R01990, EC 3.5.3.7). Catalysed by guanidinobutyrase: speB (N1037_13755).
  L-Arginine <=> D-Arginine (R00567, EC 5.1.1.10). Catalysed by amino-acid racemase: alr.
  D-Arginine <=> 5-Guanidino-2-oxopentanoate. D-Arginine + 2-Oxo acid <=> 5-Guanidino-2-oxopentanoate + D-Amino acid (R02924, EC 2.6.1.21). Catalysed by D-alanine transaminase: N1037_03425.
  L-Arginine <=> 5-Guanidino-2-oxopentanoate. L-Arginine + Pyruvate <=> 5-Guanidino-2-oxopentanoate + L-Alanine (R08197, EC 2.6.1.84). Catalysed by arginine:pyruvate transaminase: N1037_22490.
  Indole <=> L-Tryptophan. L-Serine + Indole <=> L-Tryptophan + H2O (R00674, EC 4.2.1.20). Catalysed by tryptophan synthase alpha chain: trpA; tryptophan synthase beta chain: trpB.
  Pyridoxal phosphate <=> Pyridoxamine phosphate. Pyridoxamine phosphate + H2O + Oxygen <=> Pyridoxal phosphate + Ammonia + Hydrogen peroxide (R00277, EC 1.4.3.5). Catalysed by pyridoxamine 5'-phosphate oxidase: pdxH.
  Thiamine <=> Thiamin monophosphate. ATP + Thiamine <=> ADP + Thiamin monophosphate (R02134, EC 2.7.1.89). Catalysed by thiamine kinase: N1037_00245.
  Thymine <=> Thymidine. Thymidine + Orthophosphate <=> Thymine + 2-Deoxy-D-ribose 1-phosphate (R01570, EC 2.4.2.4). Catalysed by thymidine phosphorylase: N1037_09995.
  Thymidine <=> dTMP. ATP + Thymidine <=> ADP + dTMP (R01567, EC 2.7.1.21). Catalysed by thymidine kinase: N1037_16230.
  dTTP <=> dTMP. dTTP + H2O <=> dTMP + Diphosphate (R11323, EC 3.6.1.9, 3.6.1.-). Catalysed by nucleoside triphosphate diphosphatase: mazG; nucleoside triphosphate pyrophosphatase: N1037_00875, N1037_02795.
  Thymidine <=> dTMP. dTMP + H2O <=> Thymidine + Orthophosphate (R01569, EC 3.1.3.5, 3.1.3.89). Catalysed by 5'/3'-nucleotidase: surE; 5'-nucleotidase: N1037_01015; 5'-nucleotidase / UDP-sugar diphosphatase: N1037_10205.
  7,8-Diaminononanoate <=> 8-Amino-7-(carboxyamino)nonanoate. 7,8-Diaminononanoate + CO2 <=> 8-Amino-7-(carboxyamino)nonanoate (R12933, EC 6.3.3.3). Catalysed by dethiobiotin synthetase: bioD.
  Pimeloyl-CoA <=> 6-Carboxyhex-2-enoyl-CoA. Pimeloyl-CoA + NAD+ <=> 6-Carboxyhex-2-enoyl-CoA + NADH + H+ (R05311, EC 1.3.1.62). Catalysed by pimeloyl-CoA dehydrogenase large subunit: N1037_04680; pimeloyl-CoA dehydrogenase small subunit: N1037_04685.
  3-Hydroxypimeloyl-CoA <=> 3-Oxopimeloyl-CoA. 3-Hydroxypimeloyl-CoA + NAD+ <=> 3-Oxopimeloyl-CoA + NADH + H+ (R05305, EC 1.1.1.35). Catalysed by 3-hydroxyacyl-CoA dehydrogenase / enoyl-CoA hydratase / 3-hydroxybutyryl-CoA epimerase: N1037_10125; 3-hydroxyacyl-CoA dehydrogenase: N1037_04670, N1037_07975, N1037_20010, N1037_21170, N1037_21265, N1037_21370.
  3-Oxopimeloyl-CoA <=> Glutaryl-CoA. 3-Oxopimeloyl-CoA + CoA <=> Glutaryl-CoA + Acetyl-CoA (R05586, EC 2.3.1.16). Catalysed by acetyl-CoA acyltransferase: N1037_04675.
  Biotin <=> Biotinyl-5'-AMP. ATP + Biotin <=> Diphosphate + Biotinyl-5'-AMP (R01074, EC 6.3.4.15). Catalysed by BirA family transcriptional regulator, biotin operon repressor / biotin---[acetyl-CoA-carboxylase] ligase: N1037_09450.
  Biotinyl-5'-AMP <=> Holo-[carboxylase]. Biotinyl-5'-AMP + Apo-[carboxylase] <=> AMP + Holo-[carboxylase] (R05145, EC 6.3.4.15). Catalysed by BirA family transcriptional regulator, biotin operon repressor / biotin---[acetyl-CoA-carboxylase] ligase: N1037_09450.
  (S)-Ureidoglycine <=> (S)-Ureidoglycolate. (S)-Ureidoglycine + H2O <=> (S)-Ureidoglycolate + Ammonia (R05554, EC 3.5.3.26). Catalysed by (S)-ureidoglycine aminohydrolase: N1037_06455.
  (S)-Ureidoglycolate <=> Urea. (S)-Ureidoglycolate <=> Glyoxylate + Urea (R00776, EC 4.3.2.3). Catalysed by ureidoglycolate lyase: N1037_06435.
  Urea-1-carboxylate <=> CO2. Urea-1-carboxylate + H2O <=> 2 CO2 + 2 Ammonia (R00005, EC 3.5.1.54). Catalysed by allophanate hydrolase: N1037_17910.
  Urea <=> HCO3-. Urea + 2 H2O <=> HCO3- + 2 Ammonia (R13420, EC 3.5.1.5). Catalysed by urease subunit alpha: ureC (N1037_07620); urease subunit beta: N1037_07625; urease subunit gamma: N1037_07635.
  HCO3- <=> CO2. HCO3- + H+ <=> CO2 + H2O (R10092, EC 4.2.1.1). Catalysed by carbonic anhydrase: N1037_02205.
  4a-Hydroxytetrahydrobiopterin <=> Dihydrobiopterin. 4a-Hydroxytetrahydrobiopterin <=> Dihydrobiopterin + H2O (R04734, EC 4.2.1.96). Catalysed by 4a-hydroxytetrahydrobiopterin dehydratase: N1037_18615.
  Tetrahydrobiopterin <=> 7,8-Dihydrobiopterin. Tetrahydrobiopterin + NADP+ <=> 7,8-Dihydrobiopterin + NADPH + H+ (R11765, EC 1.5.1.3). Catalysed by dihydrofolate reductase: N1037_14345.
  L-Ornithine <=> L-Proline. L-Ornithine <=> L-Proline + Ammonia (R00671, EC 4.3.1.12). Catalysed by ornithine cyclodeaminase: N1037_11785.
  Reduced FMN <=> Dimethylbenzimidazole. Reduced FMN + Oxygen <=> Dimethylbenzimidazole + D-Erythrose 4-phosphate + H2O (R09083, EC 1.13.11.79). Catalysed by 5,6-dimethylbenzimidazole synthase: bluB (N1037_02410).
  2-Hydroxyhepta-2,4-dienedioate <=> 2,4-Dihydroxyhept-2-enedioate. 2-Hydroxyhepta-2,4-dienedioate + H2O <=> 2,4-Dihydroxyhept-2-enedioate (R06897, EC 4.2.1.-). Catalysed by 2-oxo-hept-3-ene-1,7-dioate hydratase: hpaH (N1037_22355).
  2-Oxohept-3-enedioate <=> 2,4-Dihydroxyhept-2-enedioate. 2-Oxohept-3-enedioate + H2O <=> 2,4-Dihydroxyhept-2-enedioate (R04132, EC 4.2.1.-). Catalysed by 2-oxo-hept-3-ene-1,7-dioate hydratase: hpaH.
  S-(Hydroxymethyl)glutathione <=> S-Formylglutathione. S-(Hydroxymethyl)glutathione + NAD+ <=> S-Formylglutathione + NADH + H+ (R06983, EC 1.1.1.284). Catalysed by S-(hydroxymethyl)glutathione dehydrogenase / alcohol dehydrogenase: N1037_17050.
  S-Formylglutathione <=> Formate. S-Formylglutathione + H2O <=> Formate + Glutathione (R00527, EC 3.1.2.12). Catalysed by S-formylglutathione hydrolase: fghA (N1037_02155).
  N-Methyl-L-glutamate <=> Formaldehyde. N-Methyl-L-glutamate + Acceptor + H2O <=> L-Glutamate + Formaldehyde + Reduced acceptor (R00609, EC 1.5.99.5). Catalysed by methylglutamate dehydrogenase subunit A: N1037_08090; methylglutamate dehydrogenase subunit B: N1037_08095; methylglutamate dehydrogenase subunit C: N1037_08100; methylglutamate dehydrogenase subunit D: N1037_08105.
  Molybdoenzyme molybdenum cofactor <=> Guanylyl molybdenum cofactor. Molybdoenzyme molybdenum cofactor + GTP <=> Guanylyl molybdenum cofactor + Diphosphate (R11581, EC 2.7.7.77). Catalysed by molybdenum cofactor guanylyltransferase: mobA (N1037_04140).
  5-Oxoproline <=> L-Glutamate. ATP + 5-Oxoproline + 2 H2O <=> ADP + Orthophosphate + L-Glutamate (R00251, EC 3.5.2.9). Catalysed by 5-oxoprolinase (ATP-hydrolysing) subunit A: N1037_17905; 5-oxoprolinase (ATP-hydrolysing) subunit B: N1037_17915.
  Propanoate <=> Propanoyl-CoA. ATP + Propanoate + CoA <=> AMP + Diphosphate + Propanoyl-CoA (R00925, EC 6.2.1.1, 6.2.1.17). Catalysed by acetyl-CoA synthetase: N1037_09320, acs, N1037_18065, N1037_20190; propionyl-CoA synthetase: prpE (N1037_14775).
  Propanoate <=> Propanoyl phosphate. ATP + Propanoate <=> ADP + Propanoyl phosphate (R01353, EC 2.7.2.1). Catalysed by acetate kinase: N1037_18445.
  myo-Inositol 4-phosphate <=> myo-Inositol. myo-Inositol 4-phosphate + H2O <=> myo-Inositol + Orthophosphate (R01186, EC 3.1.3.25). Catalysed by myo-inositol-1(or 4)-monophosphatase: N1037_01425, N1037_14140.
  4-Aminobutyraldehyde <=> 4-Aminobutanoate. 4-Aminobutyraldehyde + NADP+ + H2O <=> 4-Aminobutanoate + NADPH + H+ (R01986, EC 1.2.1.3). Catalysed by aldehyde dehydrogenase (NAD+): N1037_01830, N1037_19110, N1037_19500, N1037_19630, N1037_19965.
  4-Aminobutyraldehyde <=> 4-Aminobutanoate. 4-Aminobutyraldehyde + NAD+ + H2O <=> 4-Aminobutanoate + NADH + H+ (R02549, EC 1.2.1.3). Catalysed by aldehyde dehydrogenase (NAD+): N1037_01830, N1037_19110, N1037_19500, N1037_19630, N1037_19965.
  Putrescine <=> 4-Aminobutyraldehyde. Putrescine + Pyruvate <=> 4-Aminobutyraldehyde + L-Alanine (R08714, EC 2.6.1.113). Catalysed by putrescine---pyruvate transaminase: N1037_00210.
  3,4-Dihydroxymandelaldehyde <=> 3,4-Dihydroxyphenylethyleneglycol. 3,4-Dihydroxyphenylethyleneglycol + NAD+ <=> 3,4-Dihydroxymandelaldehyde + NADH + H+ (R04880, EC 1.1.1.1). Catalysed by alcohol dehydrogenase: N1037_16815; S-(hydroxymethyl)glutathione dehydrogenase / alcohol dehydrogenase: N1037_17050.
  Creatine <=> Sarcosine. Creatine + H2O <=> Sarcosine + Urea (R01566, EC 3.5.3.3). Catalysed by creatinase: N1037_18740.
  Creatinine <=> N-Methylhydantoin. Creatinine + H2O <=> N-Methylhydantoin + Ammonia (R02922, EC 3.5.4.21). Catalysed by cytosine/creatinine deaminase: N1037_05155.
  N-Methylhydantoin <=> N-Carbamoylsarcosine. ATP + N-Methylhydantoin + 2 H2O <=> ADP + Orthophosphate + N-Carbamoylsarcosine (R03187, EC 3.5.2.14). Catalysed by N-methylhydantoinase A: N1037_19130; N-methylhydantoinase B: N1037_19125.
  L-Glutamate 5-semialdehyde <=> L-Glutamate. L-Glutamate 5-semialdehyde + NAD+ + H2O <=> L-Glutamate + NADH + H+ (R00245, EC 1.2.1.88). Catalysed by RHH-type transcriptional regulator, proline utilization regulon repressor / proline dehydrogenase / delta 1-pyrroline-5-carboxylate dehydrogenase: putA.
  3'-Phosphoadenylyl sulfate <=> Adenylyl sulfate. 3'-Phosphoadenylyl sulfate + H2O <=> Adenylyl sulfate + Orthophosphate (R00508, EC 3.1.3.7). Catalysed by 3'(2'), 5'-bisphosphate nucleotidase: cysQ (N1037_00545).
  UDP-L-arabinose <=> UDP-L-arabinofuranose (R09009, EC 5.4.99.9). Catalysed by UDP-galactopyranose mutase: glf.
  sn-Glycerol 3-phosphate <=> Glycerone phosphate. sn-Glycerol 3-phosphate + NAD+ <=> Glycerone phosphate + NADH + H+ (R00842, EC 1.1.1.94). Catalysed by glycerol-3-phosphate dehydrogenase (NAD(P)+): N1037_01050.
  sn-Glycerol 3-phosphate <=> Glycerone phosphate. sn-Glycerol 3-phosphate + NADP+ <=> Glycerone phosphate + NADPH + H+ (R00844, EC 1.1.1.94). Catalysed by glycerol-3-phosphate dehydrogenase (NAD(P)+): N1037_01050.
  sn-Glycerol 3-phosphate <=> Glycerol. ATP + Glycerol <=> ADP + sn-Glycerol 3-phosphate (R00847, EC 2.7.1.30). Catalysed by glycerol kinase: glpK (N1037_01875).
  sn-Glycerol 3-phosphate <=> Glycerone phosphate. sn-Glycerol 3-phosphate + FAD <=> Glycerone phosphate + FADH2 (R00848, EC 1.1.5.3). Catalysed by glycerol-3-phosphate dehydrogenase: glpD (N1037_22230).
  sn-Glycerol 3-phosphate <=> 1-Acyl-sn-glycerol 3-phosphate. Acyl phosphate + sn-Glycerol 3-phosphate <=> 1-Acyl-sn-glycerol 3-phosphate + Orthophosphate (R12241, EC 2.3.1.275). Catalysed by acyl phosphate:glycerol-3-phosphate acyltransferase: plsY (N1037_04020).

The pathway described above: Metabolic pathways - Phaeobacter sp. G2
KEGG pathway phae01100
